SRR9221997.asm1 (Gibbons-Lab/2021_microbiome_course_data): Cofactor and Prosthetic Group Metabolism
Organism: an organism or community that the file does not name
10 reactions and 13 genes.
The model file names no subsystems; reactions are grouped by the subsystem or pathway that their identifiers have in BiGG, VMH, KEGG or MetaCyc, so a group may be only a fragment of its pathway.

- H2O + Thiamin → 4-Amino-5-hydroxymethyl-2-methylpyrimidine + 4-Methyl-5-(2-hydroxyethyl)-thiazole + H+ in the cytosol. Aminopyrimidine aminohydrolase, no gene assigned.
- 4-(cytidine 5'-diphospho)-2-C-methyl-D-erythritol + ATP → 2-phospho-4-(cytidine 5'-diphospho)-2-C-methyl-D-erythritol + ADP + H+ in the cytosol. 4-(cytidine 5'-diphospho)-2-C-methyl-D-erythritol kinase, encoded by k141_161_2.
- ATP + Dephospho-CoA → ADP + CoA + H+ in the cytosol. Dephospho-CoA kinase, encoded by k141_156_22.
- ATP + GTP → AMP + Guanosine 3'-diphosphate 5'-triphosphate + H+ in the cytosol. ATP:GTP 3'-diphosphotransferase (EC 2.7.6.5), encoded by k141_168_12 or k141_42_69. Rhea 22088, 22089; KEGG R00429; MetaNetX MNXR100457.
- ATP + R Mevalonate → R 5 Phosphomevalonate + ADP + H+ in the cytosol. Mevalonate kinase (atp), encoded by k141_183_14.
- ATP + NAD+ → ADP + NADP+ + H+ in the cytosol. NAD kinase, encoded by k141_42_68.
- D-4'-Phosphopantothenate + CTP + L-Cysteine → N-((R)-4-Phosphopantothenoyl)-L-cysteine + CMP + Diphosphate + H+ in the cytosol. Phosphopantothenate-cysteine ligase, encoded by k141_46_32.
- Hydrogen peroxide + Reduced thioredoxin → 2 H2O + Oxidized thioredoxin in the cytosol. Hydrogen peroxide reductase (thioredoxin) (EC 1.11.1.15, 1.11.1.16), encoded by k141_139_6 or k141_31_8 or (k141_139_6 and k141_25_12) or (k141_25_12 and k141_31_8). MetaNetX MNXR104815.
- ATP + L-Cysteine + 1-deoxy-D-xylulose 5-phosphate + L-Tyrosine → 4-Hydroxy-benzyl alcohol + 4-Methyl-5-(2-phosphoethyl)-thiazole + L-Alanine + AMP + CO2 + H2O + Diphosphate + H+ in the cytosol. Thiazole phosphate synthesis, encoded by k141_46_128 or k141_46_88.
- ATP + Thiamin → AMP + Thiamine diphosphate + H+ in the cytosol. Thiamine diphosphokinase, encoded by k141_46_24.

Genes: k141_161_2, k141_156_22, k141_168_12, k141_42_69, k141_183_14, k141_42_68, k141_46_32, k141_139_6, k141_31_8, k141_25_12, k141_46_128, k141_46_88, k141_46_24